One subsystem of 29388.0 (lanl/friendlyNets), a genome-scale metabolic model of Staphylococcus capitis: 5 reactions and 5 genes.
The model file names no subsystems; reactions are grouped by the subsystem or pathway that their identifiers have in BiGG, VMH, KEGG or MetaCyc, so a group may be only a fragment of its pathway.

1. Protein-N(pai)-phosphohistidine:sugar N(pai)-phosphotransferase, EC 2.7.1.69
   L-Sorbose + Protein N-pros-phosphohistidine <=> L-Sorbose 1P + Protein histidine  (cytosol)
   Genes: WP_267263505.1

2. ATP:D-fructose-1-phosphate 6-phosphotransferase, EC 2.7.1.56
   ATP + D-fructose-1-phosphate => ADP + H+ + D-fructose-1,6-bisphosphate  (cytosol)
   Genes: WP_267263542.1 and WP_016898347.1

3. D-Fructose 1-phosphate D-glyceraldehyde-3-phosphate-lyase, EC 4.1.2.13
   D-fructose-1-phosphate <=> D-Glyceraldehyde + Glycerone-phosphate  (cytosol)
   Genes: WP_002453721.1

4. D-Mannose 6-phosphate 1,6-phosphomutase, EC 5.4.2.8
   D-mannose-6-phosphate <=> D-Mannose1-phosphate  (cytosol)
   Genes: WP_002452919.1

5. D-mannose-6-phosphate aldose-ketose-isomerase, EC 5.3.1.8
   D-mannose-6-phosphate => 6-O-phosphonato-beta-D-fructofuranose  (cytosol)

Genes: WP_267263505.1, WP_267263542.1, WP_016898347.1, WP_002453721.1, WP_002452919.1

Subsystem: Fructose and mannose metabolism